One subsystem of AGORA 1.03 Porphyromonas uenonis 60-3, a genome-scale metabolic model of Porphyromonas uenonis 60-3: 8 reactions and 5 genes.

1. S-adenosylhomocysteine nucleosidase reversible, EC 3.2.2.9
   S-Adenosyl-L-homocysteine + Water ⇌ Adenine + S-Ribosyl-L-homocysteine  (cytosol)
   Genes: (g.2611.peg.1692) and (g.2611.peg.1692)

2. ribosylhomocysteinase
   Water + S-Ribosyl-L-homocysteine → L-homocysteine + D-ribose  (cytosol)

3. Cystathionine Beta-Synthase, EC 4.2.1.22
   L-homocysteine + L-serine → L-cystathionine + Water  (cytosol)

4. Cystathionine G-Lyase, EC 4.4.1.1
   L-cystathionine + Water → 2-Oxobutanoate + L-cysteine + Ammonium  (cytosol)

5. S-ribosylhomocysteine cleavage enzyme, EC 4.4.1.21
   S-Ribosyl-L-homocysteine → 4,5-dihydroxy-2,3-pentanedione + L-homocysteine  (cytosol)
   Genes: g.2611.peg.1143

6. 3-Mercaptopyruvate Sulfurtransferase, EC 2.8.1.2
   hydrogen cyanide + 3-mercaptopyruvate → proton + pyruvate + thiocyanate  (cytosol)
   Genes: g.2611.peg.1666

7. Methionine Adenosyltransferase, EC 2.5.1.6
   ATP + Water + L-methionine → S-Adenosyl-L-methionine + hydrogenphosphate + Diphosphate  (cytosol)
   Genes: g.2611.peg.1304

8. L-Serine Ammonia-Lyase Ec:4.3.1.17
   L-serine → Ammonium + pyruvate  (cytosol)
   Genes: (g.2611.peg.900) and (g.2611.peg.900)

Genes: g.2611.peg.1692, g.2611.peg.1666, g.2611.peg.1304, g.2611.peg.1143, g.2611.peg.900

Subsystem: Methionine and cysteine metabolism